One subsystem of Gut microbiome atlas model msp_0109, a genome-scale metabolic model of [Clostridium] scindens 2 (metagenomic species pangenome msp_0109): 3 reactions.
The model file names no subsystems; reactions are grouped by the subsystem or pathway that their identifiers have in BiGG, VMH, KEGG or MetaCyc, so a group may be only a fragment of its pathway.

reaction | equation | compartment | EC | gene rule | PMID
4-Methylbenzyl alcohol:NAD+ oxidoreductase | NAD + 4-Tolylcarbinol ⇌ NADH + H+ + p-Tolualdehyde | cytosol | 1.1.1.90 | - | -
Benzyl alcohol dehydrogenase | NAD + 3-methylbenzylalcohol ⇌ NADH + H+ + m-Tolualdehyde | cytosol | 1.1.1.90 | - | -
rxn03650 | NAD + 2-Methylbenzyl alcohol ⇌ NADH + H+ + o-Tolualdehyde | cytosol | 1.1.1.90 | - | -

Subsystem: Xylene degradation